Cardiolipin Biosynthesis CL(14:1(11Z)/14:1(11Z)/16:1(11Z)/18:1(9Z)) (SMP0008552, PW009410)

Organism: Saccharomyces cerevisiae
Category: Metabolic

Summary
The biosynthesis of cardiolipin (CL) begins in the endoplasmic reticulum. Glycerone phosphate interacts with an NADPH resulting in the release of NADP and glycerol 3-phosphate. Glycerol 3-phosphate reacts with glycerol-3-phosphate O-acyltransferase resulting in the release of 1-acyl-sn-glycerol 3-phosphate (lysophosphatidic acid or LysoPA). The resulting compound reacts with an acyl-CoA via lysophosphatidate acyltransferase, resulting in the release of a phosphatidic acid (PA or 1,2-diacyl-sn-glycerol 3-phosphate). Phosphatidic acid is transported to the mitochondrial outer membrane. Once in, it gets transported into the mitochondrial inner membrane. The phosphatidic acid reacts with cytidine triphosphate through a phosphatidate cytidyltransferase resulting in the release of a CDP-diacylglycerol (CDP-DG). The resulting compound reacts with a glycerol 3-phosphate through a CDP-diacylglycerol-glycerol-3-phosphate 3-phosphatidyltransferase resulting in the release of cytidine monophosphate and phosphatidylglycerophosphate (PGP). PGP reacts with phosphatidylglycerophosphatase GEP4 resulting in the release of phosphatidylglycerol (PG). PG reacts with a CDP-DG through a cardiolipin synthase resulting in the release of CL and cytidine monophosphate. Cardiolipin remodelling begins with the removal of an acyl chain to form 1-monolysocardiolipin (1-MLCL) via the lipase Cld1p. This is followed by the enzyme Taz1p transferring an acyl chain from a phospholipid (e.g. phosphatidylcholine) to reform cardiolipin.

Reactions
1. Hydrogen Ion + Glycerone phosphate + NADPH => NADP + Glycerol 3-phosphate
2. (2E)-Hexadecenoyl-CoA + Glycerol 3-phosphate => Coenzyme A + 1-palmitoylglycerol 3-phosphate; catalyst: Glycerol-3-phosphate O-acyltransferase (GPT2, SCT1)
3. Palmityl-CoA + 1-palmitoylglycerol 3-phosphate => Coenzyme A + PA(14:1(11Z)/14:1(11Z)); catalyst: oleoyl-CoA: lysophosphatidate acyltransferase (LOA1, ALE1, TGL4, SLC1, TGL5)
4. Transport: PA(14:1(11Z)/14:1(11Z)) [Mitochondrial Outer Membrane] => PA(14:1(11Z)/14:1(11Z)) [Inner Membrane]; transporter: Ups1/Mdm35p heterodimer (UPS1, MDM35)
5. Transport: PA(14:1(11Z)/14:1(11Z)) [Endoplasmic Reticulum] => PA(14:1(11Z)/14:1(11Z)) [Mitochondrial Outer Membrane]; transporter: ERMES COMPLEX (MMM1, MDM12, MDM10, MDM34)
6. Cytidine triphosphate + PA(14:1(11Z)/14:1(11Z)) + Hydrogen Ion => Pyrophosphate + CDP-DG(14:1(11Z)/14:1(11Z)); catalyst: Phosphatidate cytidylyltransferase (CDS1, TAM41); EC 2.7.7.41
7. CDP-DG(14:1(11Z)/14:1(11Z)) + Glycerol 3-phosphate => Cytidine monophosphate + PGP(16:0/16:0) + Hydrogen Ion; catalyst: CDP-diacylglycerol--glycerol-3-phosphate 3-phosphatidyltransferase (PGS1); EC 2.7.8.5
8. Water + PGP(16:0/16:0) => PG(16:0/16:0) + Phosphate; catalyst: Phosphatidylglycerophosphatase GEP4, mitochondrial (GEP4); EC 3.1.3.27
9. PG(16:0/16:0) + CDP-DG(16:1(11Z)/18:1(9Z)) => Cytidine monophosphate + Hydrogen Ion + CL(14:1(11Z)/14:1(11Z)/16:1(11Z)/18:1(9Z)); catalyst: Cardiolipin synthase (CMP-forming) (CRD1); EC 2.7.8.41
10. CL(14:1(11Z)/14:1(11Z)/16:1(11Z)/18:1(9Z)) => CL(14:1(11Z)/14:1(11Z)/16:1(11Z)/18:1(9Z)) (the change is not specified)
11. CL(14:1(11Z)/14:1(11Z)/16:1(11Z)/18:1(9Z)) => 1-MLCL(0:0/16:0/16:0/16:0); catalyst: lipase Cldp1 (CENPK1137D_3078)
12. 1-MLCL(0:0/16:0/16:0/16:0) => 2-MLCL(16:0/16:0/16:0/0:0)
13. 2-MLCL(16:0/16:0/16:0/0:0) => 2-MLCL(16:0/16:0/16:0/0:0) (the change is not specified)
14. 2-MLCL(16:0/16:0/16:0/0:0) => CL(14:1(11Z)/14:1(11Z)/16:1(11Z)/18:1(9Z)); catalyst: transacylase Taz1p (CENPK1137D_1833)

Proteins
Glycerol-3-phosphate O-acyltransferase 2 (GPT2, P36148); Glycerol-3-phosphate O-acyltransferase 1 (SCT1, P32784); acyl-CoA:lyso-phospholipid acyltransferase (ALE1, Q08548); Probable 1-acyl-sn-glycerol-3-phosphate acyltransferase (SLC1, P33333); Lipase 4 (TGL4, P36165); Lysophosphatidic acid:oleoyl-CoA acyltransferase 1 (LOA1, Q06508); Lipase 5 (TGL5, Q12043); CDP-diacylglycerol--glycerol-3-phosphate 3-phosphatidyltransferase (PGS1, P25578); Phosphatidate cytidylyltransferase, mitochondrial (TAM41, P53230); Phosphatidylglycerophosphatase GEP4, mitochondrial (GEP4, P38812); Protein UPS1, mitochondrial (UPS1, Q05776); Mitochondrial distribution and morphology protein 34 (MDM34, P53083); Phosphatidate cytidylyltransferase (CDS1, P38221); Mitochondrial distribution and morphology protein 35 (MDM35, O60200); Maintenance of mitochondrial morphology protein 1 (MMM1, P41800); Mitochondrial distribution and morphology protein 10 (MDM10, P18409); Mitochondrial distribution and morphology protein 12 (MDM12, Q92328); Cardiolipin synthase (CMP-forming) (CRD1, Q07560); lipase Cldp1 (CENPK1137D_3078, N1P9W4); transacylase Taz1p (CENPK1137D_1833, N1NWI7)

Metabolites
(2E)-Hexadecenoyl-CoA; 1-MLCL(0:0/16:0/16:0/16:0); 1-palmitoylglycerol 3-phosphate; 2-MLCL(16:0/16:0/16:0/0:0); CDP-DG(14:1(11Z)/14:1(11Z)); CDP-DG(16:1(11Z)/18:1(9Z)); CL(14:1(11Z)/14:1(11Z)/16:1(11Z)/18:1(9Z)); Coenzyme A; Cytidine monophosphate; Cytidine triphosphate; Glycerol 3-phosphate; Glycerone phosphate; Hydrogen Ion; NADP; NADPH; PA(14:1(11Z)/14:1(11Z)); PG(16:0/16:0); PGP(16:0/16:0); Palmityl-CoA; Phosphate; Pyrophosphate; Water